One subsystem of AGORA 1.03 Leuconostoc mesenteroides subsp. cremoris ATCC 19254, a genome-scale metabolic model of Leuconostoc mesenteroides subsp. cremoris ATCC 19254: 5 reactions and 5 genes.

reaction | equation | compartment | EC | gene rule | PMID
Hydroxymethylglutaryl CoA synthase | Coenzyme A + proton + Hydroxymethylglutaryl-CoA ⇌ Acetoacetyl-CoA + Acetyl-CoA + Water | cytosol | 2.3.3.10 | 586220.3.peg.529 | -
Mevalonate Kinase (ATP) Cytosol | ATP + (R)-mevalonate → (R)-5-phosphonatomevalonate(3-) + ADP + proton | cytosol | - | 586220.3.peg.229 | -
Phosphomevalonate Kinase, Cytosol | (R)-5-phosphonatomevalonate(3-) + ATP → (R)-5-Diphosphomevalonate + ADP | cytosol | - | 586220.3.peg.231 | -
Diphosphomevalonate Decarboxylase, Cytosol | (R)-5-Diphosphomevalonate + ATP → ADP + carbon dioxide + Isopentenyl diphosphate + hydrogenphosphate | cytosol | - | 586220.3.peg.230 | -
Isopentenyl-Diphosphate D-Isomerase | Isopentenyl diphosphate ⇌ Dimethylallyl diphosphate | cytosol | 5.3.3.2 | 586220.3.peg.232 | -

Genes: 586220.3.peg.230, 586220.3.peg.529, 586220.3.peg.232, 586220.3.peg.229, 586220.3.peg.231

Subsystem: Squalene and cholesterol synthesis